One subsystem of Aphanizomenon_flos-aquae_NIES-81_net_KBase_model (jackmeersman/ComputationalBiologyResearch), a genome-scale metabolic model of an organism or community that the file does not name: 5 reactions and 11 genes.
The model file names no subsystems; reactions are grouped by the subsystem or pathway that their identifiers have in BiGG, VMH, KEGG or MetaCyc, so a group may be only a fragment of its pathway.

reaction | equation | compartment | EC | gene rule | PMID
ATP:D-tagatose-6-phosphate 1-phosphotransferase | ATP + D-Tagatose 6-phosphate <=> ADP + H+ + D-Tagatose 1,6-biphosphate | cytosol_0 | 2.7.1.11, 2.7.1.144, 2.7.1.56 | kb|g.215706.CDS.4077 | -
UDPglucose 4-epimerase | UDP-glucose <=> UDP-galactose | cytosol_0 | 5.1.3.2 | kb|g.215706.CDS.3467 or kb|g.215706.CDS.2338 or kb|g.215706.CDS.3963 or kb|g.215706.CDS.1059 or kb|g.215706.CDS.1776 or kb|g.215706.CDS.3454 | -
UDP-D-galactopyranose furanomutase | UDP-galactose <=> UDP-D-galacto-1,4-furanose | cytosol_0 | 5.4.99.9 | kb|g.215706.CDS.2453 | -
sucrose glucohydrolase | H2O + Sucrose => D-Glucose + D-Fructose | cytosol_0 | 3.2.1.10, 3.2.1.20, 3.2.1.48 | kb|g.215706.CDS.289 or kb|g.215706.CDS.1713 | -
2 dehydro 3 deoxy D galactonate 6 phosphate D glyceraldehyde 3 phosphate lyase pyruvate forming | 2-Dehydro-3-deoxy-D-galactonate 6-phosphate <=> Pyruvate + Glyceraldehyde3-phosphate | cytosol_0 | 4.1.2.21, 4.1.2.55 | kb|g.215706.CDS.4240 | -

Genes: kb|g.215706.CDS.4077, kb|g.215706.CDS.3467, kb|g.215706.CDS.2338, kb|g.215706.CDS.3963, kb|g.215706.CDS.1059, kb|g.215706.CDS.1776, kb|g.215706.CDS.3454, kb|g.215706.CDS.289, kb|g.215706.CDS.1713, kb|g.215706.CDS.2453, kb|g.215706.CDS.4240

Subsystem: Galactose metabolism